Pathway: Valine, leucine and isoleucine biosynthesis - Chlamydia trachomatis L2/25667R
KEGG pathway ctrr00290
Organism: Chlamydia trachomatis L2/25667R (Prokaryotes > Bacteria > Chlamydiota > Chlamydia)
Derived from the reference map by orthology, which does not show that the pathway is active here.
Only part of this genome's gene assignments is listed here.
Class: Metabolism > Amino acid metabolism

[Reactions]
3-Methyl-2-oxobutanoic acid => L-Valine. L-Valine + H2O + NAD+ <=> 3-Methyl-2-oxobutanoic acid + Ammonia + NADH + H+ (R01434, EC 1.4.1.9). Catalysed by leucine dehydrogenase: L225667R_00823.
(S)-3-Methyl-2-oxopentanoic acid => L-Isoleucine. L-Isoleucine + NAD+ + H2O <=> (S)-3-Methyl-2-oxopentanoic acid + Ammonia + NADH + H+ (R02196, EC 1.4.1.9). Catalysed by leucine dehydrogenase: L225667R_00823.
L-Leucine <=> 4-Methyl-2-oxopentanoate. L-Leucine + H2O + NAD+ <=> 4-Methyl-2-oxopentanoate + Ammonia + NADH + H+ (R01088, EC 1.4.1.9). Catalysed by leucine dehydrogenase: L225667R_00823.
